Organism: Homo sapiens
Category: Metabolic

Description:
A triglyceride (TG, triacylglycerol, TAG, or triacylglyceride) is an ester derived from glycerol and three fatty acids. Triglycerides are the main constituents of body fat in humans and other animals, as well as vegetable fat. They are also present in the blood to enable the bidirectional transference of adipose fat and blood glucose from the liver, and are a major component of human skin oils. (Wikipedia) De novo biosynthesis of triglycerides is also known as the phosphatidic acid pathway, and it is mainly associated with the liver and adipose tissue. All membrane-localized enzymes are coloured dark green in the image. First, dihydroxyacetone phosphate (or glycerone phosphate) from glycolysis is used by the cytosolic enzyme glycerol-3-phosphate dehydrogenase [NAD(+)] to synthesize sn-glycerol 3-phosphate. Second, the mitochondrial outer membrane enzyme glycerol-3-phosphate acyltransferase esterifies an acyl-group to the sn-1 position of sn-glycerol 3-phosphate to form 1-acyl-sn-glycerol 3-phosphate (lysophosphatidic acid or LPA). The next three steps are localized to the endoplasmic reticulum membrane. The enzyme 1-acyl-sn-glycerol-3-phosphate acyltransferase converts LPA into phosphatidic acid (1,2-diacyl-sn-glycerol 3-phosphate) by esterifying an acyl-group to the sn-2 position of the glycerol backbone. Next, magnesium-dependent phosphatidate phosphatase catalyzes the conversion of phosphatidic acid into diacylglycerol. Last, the enzyme diacylglycerol O-acyltransferase synthesizes triacylglycerol from diacylglycerol and a fatty acyl-CoA.

Proteins:
Glycerol-3-phosphate acyltransferase 1, mitochondrial (GPAM, Q9HCL2); Glycerol-3-phosphate dehydrogenase [NAD(+)], cytoplasmic (GPD1, P21695); 1-acyl-sn-glycerol-3-phosphate acyltransferase alpha (AGPAT1, Q99943); Diacylglycerol O-acyltransferase 1 (DGAT1, O75907); Phosphatidate phosphatase LPIN1 (LPIN1, Q14693)

Metabolites:
Coenzyme A; DG(16:0/22:1(13Z)/0:0); Dihydroxyacetone phosphate; Docosahexaenoyl-CoA; Erucoyl-CoA; Glycerol 3-phosphate; Hydrogen Ion; LPA(16:0/0:0); NAD; NADH; PA(16:0/22:1(13Z)); Palmityl-CoA; Phosphate; TG(16:0/22:1(13Z)/22:6(4Z,7Z,10Z,13Z,16Z,19Z)); Water

Reactions and transport:
1. NADH + Dihydroxyacetone phosphate + Hydrogen Ion => NAD + Glycerol 3-phosphate; enzyme: Glycerol-3-phosphate dehydrogenase [NAD(+)], cytoplasmic (GPD1)
2. Palmityl-CoA + Glycerol 3-phosphate => Coenzyme A + LPA(16:0/0:0); enzyme: Glycerol-3-phosphate acyltransferase 1, mitochondrial (GPAM)
3. LPA(16:0/0:0) + Erucoyl-CoA => Coenzyme A + PA(16:0/22:1(13Z)); enzyme: 1-acyl-sn-glycerol-3-phosphate acyltransferase alpha (AGPAT1)
4. Water + PA(16:0/22:1(13Z)) => DG(16:0/22:1(13Z)/0:0) + Phosphate; enzyme: Phosphatidate phosphatase LPIN1 (LPIN1)
5. DG(16:0/22:1(13Z)/0:0) + Docosahexaenoyl-CoA => Coenzyme A + TG(16:0/22:1(13Z)/22:6(4Z,7Z,10Z,13Z,16Z,19Z)); enzyme: Diacylglycerol O-acyltransferase 1 (DGAT1)

Linked pathways:
Glycolysis via Dihydroxyacetone phosphate

References:
PMID 18238778, PMID 21873652, PMID 16214399, PMID 8944226, PMID 24549054, PMID 7772607, PMID 14702039, PMID 17974005

Pathway: De Novo Triacylglycerol Biosynthesis TG(16:0/22:1(13Z)/22:6(4Z,7Z,10Z,13Z,16Z,19Z)) (SMP0017924, PW018799)